One subsystem of TBhypometabat3815Balanced (celawson87/reverseEcology), a genome-scale metabolic model of an organism or community that the file does not name: 6 reactions and 1 gene.

reaction | equation | compartment | EC | gene rule | PMID
(R)-2,3-Dihydroxy-3-methylpentanoate:NADP+ oxidoreductase | NADP + 2,3-Dihydroxy-3-methylvalerate <-> H+ + NADPH + (R)-3-Hydroxy-3-methyl-2-oxopentanoate | cytoplasm | 1.1.1.86 | kb|g.234910.CDS.441 | -
(S)-2-Aceto-2-hydroxybutanoate:NADP+ oxidoreductase (isomerizing) | 2-Aceto-2-hydroxybutanoate <-> (R)-3-Hydroxy-3-methyl-2-oxopentanoate | cytoplasm | 1.1.1.86, 5.4.99.3 | kb|g.234910.CDS.441 | -
2-Acetolactate methylmutase | ALCTT <-> 2-Oxo-3-hydroxyisovalerate | cytoplasm | 5.4.99.3, 1.1.1.86 | kb|g.234910.CDS.441 | -
(R)-2,3-Dihydroxy-3-methylbutanoate:NADP+ oxidoreductase | NADP + 2,3-Dihydroxy-isovalerate <-> H+ + NADPH + 2-Oxo-3-hydroxyisovalerate | cytoplasm | 1.1.1.86 | kb|g.234910.CDS.441 | -
2,3-Dihydroxy-3-methylbutanoate:NADP+ oxidoreductase (isomerizing) | H+ + NADPH + ALCTT <-> NADP + 2,3-Dihydroxy-isovalerate | cytoplasm | 1.1.1.86 | kb|g.234910.CDS.441 | -
(R)-Pantoate:NADP+ 2-oxidoreductase | NADP + Pantoate <-> H+ + NADPH + 2-Dehydropantoate | cytoplasm | 1.1.1.169 | kb|g.234910.CDS.441 | -

Subsystem: Coenzyme A Biosynthesis|Branched-Chain Amino Acid Biosynthesis